A KEGG organism pathway
Organism: Aeromonas hydrophila AL06-06 (Prokaryotes > Bacteria > other Gammaproteobacteria > Aeromonas)
Projected from a reference pathway through KEGG orthologs, so not all of it need apply to this organism.
Only part of this genome's gene assignments is listed here.

[Reactions]
* Chorismate <=> Isochorismate (R01717, EC 5.4.4.2). Catalysed by isochorismate synthase: RY45_12880; menaquinone-specific isochorismate synthase: RY45_03100.
* Isochorismate => (2S,3S)-2,3-Dihydro-2,3-dihydroxybenzoate. Isochorismate + H2O <=> (2S,3S)-2,3-Dihydro-2,3-dihydroxybenzoate + Pyruvate (R03037, EC 3.3.2.1). Catalysed by bifunctional isochorismate lyase / aryl carrier protein: RY45_12870.
* (2S,3S)-2,3-Dihydro-2,3-dihydroxybenzoate => 2,3-Dihydroxybenzoate. (2S,3S)-2,3-Dihydro-2,3-dihydroxybenzoate + NAD+ <=> 2,3-Dihydroxybenzoate + NADH + H+ (R01505, EC 1.3.1.28). Catalysed by 2,3-dihydro-2,3-dihydroxybenzoate dehydrogenase: RY45_12860.
* 2,3-Dihydroxybenzoate => Enterochelin. 6 ATP + 3 2,3-Dihydroxybenzoate + 3 L-Serine <=> Enterochelin + 6 AMP + 6 Diphosphate (R07644, EC 6.3.2.14). Catalysed by bifunctional isochorismate lyase / aryl carrier protein: RY45_12870; enterobactin synthetase component D / holo-[acyl-carrier protein] synthase: RY45_12840; 2,3-dihydroxybenzoate---[aryl-carrier protein] ligase: entE (RY45_12875).

Name of this pathway: Biosynthesis of siderophore group nonribosomal peptides - Aeromonas hydrophila AL06-06
KEGG pathway ahh01053
Class: Metabolism > Metabolism of terpenoids and polyketides
